One subsystem of Pantoea.dispersa_19_model (LanCong07/maize), a genome-scale metabolic model of Pantoea dispersa: 3 reactions.
The model file names no subsystems; reactions are grouped by the subsystem or pathway that their identifiers have in BiGG, VMH, KEGG or MetaCyc, so a group may be only a fragment of its pathway.

1. Aminopeptidase
   H2O + Proline-histidine-glutamine tripeptide -> L-Glutamate + L-Histidine + L-Proline  (cytosol)

2. Aminopeptidase
   Glycine-glycine-glutamine tripeptide + H2O -> L-Glutamine + 2 Glycine  (cytosol)

3. 5-methyltetrahydropteroyltriglutamate methyltransferase
   S-Adenosyl-L-homocysteine + H+ + 5 Methyltetrahydropteroyltri L glutamate C25H36N8O12 <-> S-Adenosyl-L-methionine + Tetrahydropteroyltri L glutamate C24H34N8O12  (cytosol)

Subsystem: Amino Acid Metabolism